# Aminoacyl-tRNA biosynthesis - Serratia sp. FGI94
KEGG pathway smaf00970
Organism: Serratia sp. FGI94 (Prokaryotes > Bacteria > Enterobacteria > Serratia)
Derived from the reference map by orthology, which does not show that the pathway is active here.
Class: Genetic Information Processing > Translation

Reactions:
- L-Tyrosine => L-Tyrosyl-tRNA(Tyr). ATP + L-Tyrosine + tRNA(Tyr) <=> AMP + Diphosphate + L-Tyrosyl-tRNA(Tyr) (R02918, EC 6.1.1.1). Catalysed by tyrosyl-tRNA synthetase: D781_2082.
- L-Alanine => L-Alanyl-tRNA. ATP + L-Alanine + tRNA(Ala) <=> AMP + Diphosphate + L-Alanyl-tRNA (R03038, EC 6.1.1.7). Catalysed by alanyl-tRNA synthetase: D781_0793.
- L-Arginine => L-Arginyl-tRNA(Arg). ATP + L-Arginine + tRNA(Arg) <=> AMP + Diphosphate + L-Arginyl-tRNA(Arg) (R03646, EC 6.1.1.19). Catalysed by arginyl-tRNA synthetase: D781_2536.
- L-Asparagine => L-Asparaginyl-tRNA(Asn). ATP + L-Asparagine + tRNA(Asn) <=> AMP + Diphosphate + L-Asparaginyl-tRNA(Asn) (R03648, EC 6.1.1.22). Catalysed by asparaginyl-tRNA synthetase: D781_1637.
- L-Asparaginyl-tRNA(Asn) => L-Aspartyl-tRNA(Asn). L-Asparaginyl-tRNA(Asn) + L-Glutamate + Orthophosphate + ADP <=> L-Aspartyl-tRNA(Asn) + L-Glutamine + ATP + H2O (R04212, EC 6.3.5.6). Catalysed by aspartyl-tRNA(Asn)/glutamyl-tRNA(Gln) amidotransferase subunit A: D781_3647.
- L-Cysteine => L-Cysteinyl-tRNA(Cys). ATP + L-Cysteine + tRNA(Cys) <=> AMP + Diphosphate + L-Cysteinyl-tRNA(Cys) (R03650, EC 6.1.1.16). Catalysed by cysteinyl-tRNA synthetase: D781_1088.
- L-Glutamine => Glutaminyl-tRNA. ATP + L-Glutamine + tRNA(Gln) <=> AMP + Diphosphate + Glutaminyl-tRNA (R03652, EC 6.1.1.18). Catalysed by glutaminyl-tRNA synthetase: D781_1154.
- Glutaminyl-tRNA => L-Glutamyl-tRNA(Gln). Glutaminyl-tRNA + L-Glutamate + Orthophosphate + ADP <=> L-Glutamyl-tRNA(Gln) + L-Glutamine + ATP + H2O (R03905, EC 6.3.5.7). Catalysed by aspartyl-tRNA(Asn)/glutamyl-tRNA(Gln) amidotransferase subunit A: D781_3647.
- Glycine => Glycyl-tRNA(Gly). ATP + Glycine + tRNA(Gly) <=> AMP + Diphosphate + Glycyl-tRNA(Gly) (R03654, EC 6.1.1.14). Catalysed by glycyl-tRNA synthetase alpha chain: D781_0024; glycyl-tRNA synthetase beta chain: D781_0025.
- L-Histidine => L-Histidyl-tRNA(His). ATP + L-Histidine + tRNA(His) <=> AMP + Diphosphate + L-Histidyl-tRNA(His) (R03655, EC 6.1.1.21). Catalysed by histidyl-tRNA synthetase: D781_3361.
- L-Isoleucine => L-Isoleucyl-tRNA(Ile). ATP + L-Isoleucine + tRNA(Ile) <=> AMP + Diphosphate + L-Isoleucyl-tRNA(Ile) (R03656, EC 6.1.1.5). Catalysed by isoleucyl-tRNA synthetase: D781_0648.
- L-Leucine => L-Leucyl-tRNA. ATP + L-Leucine + tRNA(Leu) <=> AMP + Diphosphate + L-Leucyl-tRNA (R03657, EC 6.1.1.4). Catalysed by leucyl-tRNA synthetase: D781_1124.
- L-Lysine => L-Lysyl-tRNA. ATP + L-Lysine + tRNA(Lys) <=> AMP + Diphosphate + L-Lysyl-tRNA (R03658, EC 6.1.1.6). Catalysed by lysyl-tRNA synthetase, class II: D781_3634.
- L-Methionine => L-Methionyl-tRNA. ATP + L-Methionine + tRNA(Met) <=> AMP + Diphosphate + L-Methionyl-tRNA (R03659, EC 6.1.1.10). Catalysed by methionyl-tRNA synthetase: D781_1480.
- L-Methionyl-tRNA + 10-Formyltetrahydrofolate <=> Tetrahydrofolate + N-Formylmethionyl-tRNA (R03940, EC 2.1.2.9). Catalysed by methionyl-tRNA formyltransferase: D781_4237.
- L-Phenylalanine => L-Phenylalanyl-tRNA(Phe). ATP + L-Phenylalanine + tRNA(Phe) <=> AMP + Diphosphate + L-Phenylalanyl-tRNA(Phe) (R03660, EC 6.1.1.20). Catalysed by phenylalanyl-tRNA synthetase alpha chain: D781_1976; phenylalanyl-tRNA synthetase beta chain: D781_1977.
- L-Proline => L-Prolyl-tRNA(Pro). ATP + L-Proline + tRNA(Pro) <=> AMP + Diphosphate + L-Prolyl-tRNA(Pro) (R03661, EC 6.1.1.15). Catalysed by prolyl-tRNA synthetase: D781_3499.
- L-Serine => L-Seryl-tRNA(Ser). ATP + L-Serine + tRNA(Ser) <=> AMP + Diphosphate + L-Seryl-tRNA(Ser) (R03662, EC 6.1.1.11). Catalysed by seryl-tRNA synthetase: D781_1603.
- L-Threonine => L-Threonyl-tRNA(Thr). ATP + L-Threonine + tRNA(Thr) <=> AMP + Diphosphate + L-Threonyl-tRNA(Thr) (R03663, EC 6.1.1.3). Catalysed by threonyl-tRNA synthetase: D781_1970.
- L-Tryptophan => L-Tryptophanyl-tRNA(Trp). ATP + L-Tryptophan + tRNA(Trp) <=> AMP + Diphosphate + L-Tryptophanyl-tRNA(Trp) (R03664, EC 6.1.1.2). Catalysed by tryptophanyl-tRNA synthetase: D781_4319.
- L-Valine => L-Valyl-tRNA(Val). ATP + L-Valine + tRNA(Val) <=> AMP + Diphosphate + L-Valyl-tRNA(Val) (R03665, EC 6.1.1.9). Catalysed by valyl-tRNA synthetase: D781_0466.
- L-Aspartate => L-Aspartyl-tRNA(Asp). tRNA(Asp) + L-Aspartate + ATP <=> L-Aspartyl-tRNA(Asp) + Diphosphate + AMP (R05577, EC 6.1.1.12). Catalysed by aspartyl-tRNA synthetase: D781_2525.
- L-Glutamate => L-Glutamyl-tRNA(Glu). tRNA(Glu) + L-Glutamate + ATP <=> L-Glutamyl-tRNA(Glu) + Diphosphate + AMP (R05578, EC 6.1.1.17). Catalysed by glutamyl-tRNA synthetase: D781_3199.
- L-Serine => L-Seryl-tRNA(Sec). ATP + L-Serine + tRNA(Sec) <=> AMP + Diphosphate + L-Seryl-tRNA(Sec) (R08218, EC 6.1.1.11). Catalysed by seryl-tRNA synthetase: D781_1603.
- L-Seryl-tRNA(Sec) => L-Selenocysteinyl-tRNA(Sec). L-Seryl-tRNA(Sec) + Selenophosphoric acid <=> L-Selenocysteinyl-tRNA(Sec) + Orthophosphate (R08219, EC 2.9.1.1). Catalysed by L-seryl-tRNA(Ser) seleniumtransferase: D781_0042, D781_4117.

Other genes on the map:
- D781_0076: tRNA-Sec [K14238]
- D781_0101: tRNA-Pro [K14232]
- D781_0142: tRNA-Arg [K14219]
- D781_0143: tRNA-His [K14226]
- D781_0144: tRNA-Leu [K14228]
- D781_0145: tRNA-Pro [K14232]
- D781_0234: tRNA-Ile [K14227]
- D781_0235: tRNA-Ala [K14218]
- D781_0243: tRNA-Thr [K14234]
- D781_0244: tRNA-Tyr [K14236]
- D781_0245: tRNA-Gly [K14225]
- D781_0246: tRNA-Thr [K14234]
- D781_0273: tRNA-Glu [K14224]
- D781_0300: tRNA-Phe [K14231]
- D781_0325: tRNA-Gly [K14225]
- D781_0326: tRNA-Gly [K14225]
- D781_0327: tRNA-Gly [K14225]
- D781_0391: tRNA-Leu [K14228]
- D781_0392: tRNA-Met [K14230]
- D781_0489: tRNA-Leu [K14228]
- D781_0593: tRNA-Leu [K14228]
- D781_0594: tRNA-Leu [K14228]
- D781_0595: tRNA-Leu [K14228]
- D781_0796: tRNA-Ser [K14233]
- D781_0797: tRNA-Arg [K14219]
- D781_0798: tRNA-Arg [K14219]
- D781_0799: tRNA-Arg [K14219]
- D781_0849: tRNA-Glu [K14224]
- D781_0853: tRNA-Asp [K14221]
- D781_0878: tRNA-Asp [K14221]
- D781_0917: tRNA-Thr [K14234]
- D781_1093: tRNA-Arg [K14219]
- D781_1141: tRNA-Gln [K14223]
- D781_1142: tRNA-Met [K14230]
- D781_1143: tRNA-Gln [K14223]
- D781_1144: tRNA-Gln [K14223]
- D781_1145: tRNA-Leu [K14228]
- D781_1146: tRNA-Met [K14230]
- D781_1204: tRNA-Lys [K14229]
- D781_1206: tRNA-Val [K14237]
- D781_1207: tRNA-Lys [K14229]
- D781_1208: tRNA-Lys [K14229]
- D781_1209: tRNA-Lys [K14229]
- D781_1675: tRNA-Ser [K14233]
- D781_1761: tRNA-Gly [K14225]
- D781_1762: tRNA-Cys [K14222]
- D781_1763: tRNA-Leu [K14228]
- D781_2048: tRNA-Val [K14237]
- D781_2049: tRNA-Val [K14237]
- D781_2050: tRNA-Val [K14237]
- D781_2457: tRNA-Tyr [K14236]
- D781_2459: tRNA-Tyr [K14236]
- D781_2549: tRNA-Ser [K14233]
- D781_2900: tRNA-Asn [K14220]
- D781_2904: tRNA-Asn [K14220]
- D781_2925: tRNA-Asn [K14220]
- D781_2952: tRNA-Asn [K14220]
- D781_3006: tRNA-Pro [K14232]
- D781_3019: tRNA-Thr [K14234]
- D781_3049: tRNA-Ser [K14233]
- D781_3179: tRNA-Arg [K14219]
- D781_3197: tRNA-Ala [K14218]
- D781_3198: tRNA-Ala [K14218]
- D781_3200: tRNA-Val [K14237]
- D781_3201: tRNA-Val [K14237]
- D781_3202: tRNA-Val [K14237]
- D781_3203: tRNA-Lys [K14229]
- D781_3490: tRNA-Ala [K14218]
- D781_3491: tRNA-Ile [K14227]
- D781_3551: tRNA-Met [K14230]
- D781_3552: tRNA-Met [K14230]
- D781_3553: tRNA-Met [K14230]
- D781_3633: tRNA-Gly [K14225]
- D781_3790: tRNA-Phe [K14231]
- D781_4024: tRNA-Met [K14230]
- D781_4224: tRNA-Thr [K14234]
- D781_4228: tRNA-Glu [K14224]
- D781_4424: tRNA-Trp [K14235]
- D781_4425: tRNA-Asp [K14221]
- D781_4429: tRNA-Ala [K14218]
- D781_4430: tRNA-Ile [K14227]
- D781_4562: tRNA-Glu [K14224]

Compounds on the reference map, across all species:
L-Glutamate; Glycine; L-Alanine; L-Lysine; L-Aspartate; L-Arginine; L-Glutamine; L-Serine; L-Methionine; L-Tryptophan; L-Phenylalanine; L-Tyrosine; L-Cysteine; Tetrahydrofolate; L-Leucine; L-Histidine; L-Proline; L-Asparagine; L-Valine; L-Threonine; 10-Formyltetrahydrofolate; L-Isoleucine; L-Alanyl-tRNA; O-Phospho-L-serine; L-Lysyl-tRNA; L-Leucyl-tRNA; L-Arginyl-tRNA(Arg); Glutaminyl-tRNA; Glycyl-tRNA(Gly); L-Methionyl-tRNA; L-Seryl-tRNA(Ser); L-Valyl-tRNA(Val); L-Prolyl-tRNA(Pro); L-Tyrosyl-tRNA(Tyr); L-Aspartyl-tRNA(Asp); L-Glutamyl-tRNA(Glu); L-Histidyl-tRNA(His); L-Threonyl-tRNA(Thr); L-Cysteinyl-tRNA(Cys); L-Isoleucyl-tRNA(Ile); N-Formylmethionyl-tRNA; L-Asparaginyl-tRNA(Asn); L-Phenylalanyl-tRNA(Phe); L-Tryptophanyl-tRNA(Trp); L-Glutamyl-tRNA(Gln); L-Aspartyl-tRNA(Asn); L-Seryl-tRNA(Sec); L-Selenocysteinyl-tRNA(Sec); L-Pyrrolysine; O-Phosphoseryl-tRNA(Sec); O-Phosphoseryl-tRNA(Cys); L-Pyrrolysyl-tRNA(Pyl)

Related pathways:
- Alanine, aspartate and glutamate metabolism; Glycine, serine and threonine metabolism; Cysteine and methionine metabolism; Valine, leucine and isoleucine biosynthesis; Lysine biosynthesis; Arginine and proline metabolism; Histidine metabolism; Tryptophan metabolism; Phenylalanine, tyrosine and tryptophan biosynthesis
